One subsystem of Path2Models BMID000000141543, a genome-scale metabolic model of Pelodictyon luteolum (strain DSM 273): 26 reactions and 39 genes.
The model assigns no subsystems; reactions are grouped by the KEGG pathway of their KEGG reaction, so a group may be only a fragment of its pathway. Arrows are two-way because the pipeline did not curate directions.

1. 5-phosphoribosylamine:diphosphate phospho-alpha-D-ribosyltransferase (glutamate-amidating), EC 2.4.2.14
   H2O + L-glutamine zwitterion + 5-phosphoribosyl diphosphate ⇌ diphosphate(3-) + 5-phosphonato-D-ribosylaminium(1-) + L-glutamate  (intracellular)
   Genes: Plut_0425 or MetaCyc_GHDM_436_MONOMER

2. hydrogen-carbonate:L-glutamine amido-ligase (ADP-forming, carbamate-phosphorylating), EC 6.3.5.5
   H2O + 2 ATP + L-glutamine zwitterion + bicarbonate ⇌ 2 H(+) + carbamoyl phosphate(2-) + 2 ADP + L-glutamate + phosphate  (intracellular)
   Genes: Plut_0156 or Plut_1592 or Plut_1651 or MetaCyc_GHDM_1597_MONOMER or MetaCyc_GHDM_167_MONOMER

3. carbamoyl-phosphate:L-aspartate carbamoyltransferase, EC 2.1.3.2
   H(+) + N-carbamoyl-L-aspartate(2-) + phosphate ⇌ carbamoyl phosphate(2-) + L-aspartate(1-)  (intracellular)
   Genes: Plut_0492 or MetaCyc_GHDM_504_MONOMER

4. IMP:L-aspartate ligase (GDP-forming), EC 6.3.4.4
   H(+) + IMP(2-) + L-aspartate(1-) + GTP ⇌ 2 H(+) + GDP(2-) + N(6)-(1,2-dicarboxylatoethyl)-AMP(4-) + phosphate  (intracellular)
   Genes: Plut_0213 or MetaCyc_GHDM_223_MONOMER

5. N6-(1,2-dicarboxyethyl)AMP AMP-lyase (fumarate-forming), EC 4.3.2.2
   AMP + fumarate(2-) ⇌ N(6)-(1,2-dicarboxylatoethyl)-AMP(4-)  (intracellular)
   Genes: Plut_1152 or MetaCyc_GHDM_1159_MONOMER

6. L-aspartate:L-glutamine amido-ligase (AMP-forming), EC 6.3.5.4
   H2O + ATP + L-glutamine zwitterion + L-aspartate(1-) ⇌ H(+) + diphosphate(3-) + AMP + L-asparagine zwitterion + L-glutamate  (intracellular)
   Genes: Plut_1852 or Plut_0503 or Plut_1693 or MetaCyc_GHDM_1857_MONOMER

7. L-aspartate:ammonia ligase (AMP-forming), EC 6.3.1.1, 6.3.5.4
   H(+) + diphosphate(3-) + AMP + L-asparagine zwitterion ⇌ NH4(+) + ATP + L-aspartate(1-)  (intracellular)
   Genes: Plut_1852 or MetaCyc_GHDM_1857_MONOMER

8. L-Aspartic acid:oxygen oxidoreductase (deaminating), EC 1.4.3.15, 1.4.3.16, 1.4.3.2
   H2O + dioxygen + L-aspartate(1-) ⇌ NH4(+) + hydrogen peroxide + oxaloacetate  (intracellular)
   Genes: Plut_0565

9. L-Alanine:NAD+ oxidoreductase (deaminating), EC 1.4.1.1
   H2O + L-alanine zwitterion + NAD(+) ⇌ H(+) + NADH(2-) + NH4(+) + pyruvate  (intracellular)
   Genes: Plut_0627 or Plut_0663 or MetaCyc_GHDM_642_MONOMER or MetaCyc_GHDM_673_MONOMER

10. Succinate-semialdehyde:NAD+ oxidoreductase, EC 1.2.1.16, 1.2.1.24
   2 H(+) + NADH(2-) + succinate(2-) ⇌ 4-oxobutanoate + H2O + NAD(+)  (intracellular)
   Genes: Plut_0352

11. L-glutamate:NAD+ oxidoreductase (transaminating), EC 1.4.1.14
   H(+) + NADH(2-) + 2-oxoglutarate + L-glutamine zwitterion ⇌ NAD(+) + 2 L-glutamate  (intracellular)
   Genes: Plut_0503 or Plut_1693 or Plut_1189 or Plut_1852

12. L-Aspartate:2-oxoglutarate aminotransferase, EC 2.6.1.1
   oxaloacetate + L-glutamate ⇌ 2-oxoglutarate + L-aspartate(1-)  (intracellular)
   Genes: Plut_1189 or MetaCyc_GHDM_1197_MONOMER or MetaCyc_GHDM_1363_MONOMER or MetaCyc_GHDM_1113_MONOMER

13. L-Glutamate:NADP+ oxidoreductase (transaminating), EC 1.4.1.13
   H(+) + 2-oxoglutarate + L-glutamine zwitterion + NADPH ⇌ NADP(+) + 2 L-glutamate  (intracellular)
   Genes: Plut_0503 or Plut_1693 or Plut_1189 or Plut_1852 or MetaCyc_GHDM_37_MONOMER or MetaCyc_GHDM_1743_MONOMER or MetaCyc_GHDM_515_MONOMER

14. L-Glutamate:ammonia ligase (ADP-forming), EC 6.3.1.2
   H(+) + L-glutamine zwitterion + ADP + phosphate ⇌ NH4(+) + ATP + L-glutamate  (intracellular)
   Genes: Plut_1413 or MetaCyc_GHDM_1423_MONOMER

15. L-glutamine:D-fructose-6-phosphate isomerase (deaminating), EC 2.6.1.16
   L-glutamine zwitterion + beta-D-fructofuranose 6-phosphate(2-) ⇌ 2-ammonio-2-deoxy-D-glucopyranose 6-phosphate(1-) + L-glutamate  (intracellular)
   Genes: Plut_0080 or MetaCyc_GHDM_80_MONOMER

16. L-Glutamine amidohydrolase, EC 1.4.1.13, 1.4.7.1, 3.5.1.2, 3.5.1.38, 4.3.3.6, 6.3.5.4, 6.3.5.5
   H2O + L-glutamine zwitterion ⇌ NH4(+) + L-glutamate  (intracellular)
   Genes: Plut_1413 or MetaCyc_GHDM_37_MONOMER or MetaCyc_GHDM_1597_MONOMER or MetaCyc_GHDM_1743_MONOMER or MetaCyc_GHDM_1857_MONOMER or MetaCyc_GHDM_167_MONOMER or MetaCyc_GHDM_514_MONOMER or MetaCyc_GHDM_515_MONOMER

17. L-glutamate:NAD+ oxidoreductase (deaminating), EC 1.4.1.2, 1.4.1.3, 1.4.1.4
   H2O + NAD(+) + L-glutamate ⇌ H(+) + NADH(2-) + NH4(+) + 2-oxoglutarate  (intracellular)
   Genes: Plut_0503 or Plut_1189 or Plut_1693

18. L-Glutamate:NADP+ oxidoreductase (deaminating), EC 1.4.1.13, 1.4.1.2, 1.4.1.3, 1.4.1.4
   H2O + NADP(+) + L-glutamate ⇌ H(+) + NH4(+) + 2-oxoglutarate + NADPH  (intracellular)
   Genes: Plut_0503 or Plut_1189 or Plut_1693 or MetaCyc_GHDM_37_MONOMER or MetaCyc_GHDM_1743_MONOMER or MetaCyc_GHDM_515_MONOMER

19. L-Alanine:2-oxoglutarate aminotransferase, EC 2.6.1.2
   pyruvate + L-glutamate ⇌ 2-oxoglutarate + L-alanine zwitterion  (intracellular)
   Genes: Plut_0627 or Plut_0663 or Plut_1189

20. L-Alanine:glyoxylate aminotransferase, EC 2.6.1.44
   pyruvate + glycine ⇌ L-alanine zwitterion + glyoxylate  (intracellular)
   Genes: Plut_0627 or Plut_0663

21. L-alanine:oxaloacetate aminotransferase, EC 2.6.1.12
   pyruvate + L-aspartate(1-) ⇌ L-alanine zwitterion + oxaloacetate  (intracellular)
   Genes: Plut_0627 or Plut_0663

22. L-Asparagine amidohydrolase, EC 3.5.1.1, 3.5.1.38, 3.5.5.4
   NH4(+) + L-aspartate(1-) ⇌ L-asparagine zwitterion + H2O  (intracellular)
   Genes: Plut_1852

23. Carbon-dioxide:ammonia ligase (ADP-forming,carbamate-phosphorylating), EC 6.3.4.16
   3 H(+) + carbamoyl phosphate(2-) + 2 ADP + phosphate ⇌ CO(2) + NH4(+) + H2O + 2 ATP  (intracellular)
   Genes: MetaCyc_GHDM_1597_MONOMER

24. Succinate-semialdehyde:NADP+ oxidoreductase, EC 1.2.1.16, 1.2.1.79
   2 H(+) + succinate(2-) + NADPH ⇌ 4-oxobutanoate + H2O + NADP(+)  (intracellular)
   Genes: Plut_0352

25. L-Citrulline:L-aspartate ligase (AMP-forming), EC 6.3.4.5
   H(+) + diphosphate(3-) + AMP + (N(omega)-L-arginino)succinate(1-) ⇌ L-citrulline zwitterion + ATP + L-aspartate(1-)  (intracellular)
   Genes: Plut_1044 or MetaCyc_GHDM_1051_MONOMER

26. 2-(Nomega-L-arginino)succinate arginine-lyase (fumarate-forming), EC 4.3.2.1
   L-argininium(1+) + fumarate(2-) ⇌ (N(omega)-L-arginino)succinate(1-)  (intracellular)
   Genes: Plut_1043 or MetaCyc_GHDM_1050_MONOMER

Genes: Plut_0425, MetaCyc_GHDM_436_MONOMER, Plut_1152, MetaCyc_GHDM_1159_MONOMER, Plut_0213, MetaCyc_GHDM_223_MONOMER, Plut_0156, Plut_1592, Plut_1651, MetaCyc_GHDM_1597_MONOMER, MetaCyc_GHDM_167_MONOMER, Plut_0492, MetaCyc_GHDM_504_MONOMER, Plut_1852, Plut_0503, Plut_1693, MetaCyc_GHDM_1857_MONOMER, Plut_0565, Plut_1189, MetaCyc_GHDM_1197_MONOMER, MetaCyc_GHDM_1363_MONOMER, MetaCyc_GHDM_1113_MONOMER, Plut_1044, MetaCyc_GHDM_1051_MONOMER, Plut_1043, MetaCyc_GHDM_1050_MONOMER, Plut_0627, Plut_0663, MetaCyc_GHDM_642_MONOMER, MetaCyc_GHDM_673_MONOMER, Plut_0352, MetaCyc_GHDM_37_MONOMER, MetaCyc_GHDM_1743_MONOMER, MetaCyc_GHDM_515_MONOMER, Plut_1413, MetaCyc_GHDM_1423_MONOMER, Plut_0080, MetaCyc_GHDM_80_MONOMER, MetaCyc_GHDM_514_MONOMER

Subsystem: Alanine, aspartate and glutamate metabolism